BiGGr 562_61465: Methionine Metabolism
Organism: Escherichia coli (genome 562.61465)
14 reactions and 10 genes.
The model file names no subsystems; reactions are grouped by the subsystem or pathway that their identifiers have in BiGG, VMH, KEGG or MetaCyc, so a group may be only a fragment of its pathway.

1. homoserine O-succinyltransferase (HSST), EC 2.3.1.46
   L-homoserine + succinyl-CoA(5-) → coenzyme A(4-) + O-succinyl-L-homoserinate(1-)  (cytosol)
   Genes: HJDMNIBI_00131
   Rhea 22008

2. L-amino acid N-acyltransferase (METNA)
   acetyl-CoA(4-) + L-methionine ⇌ N-acetyl-L-methionine(1-) + coenzyme A(4-) + hydron  (cytosol)
   Genes: HJDMNIBI_02080
   Rhea 44144

3. O-succinylhomoserine lyase (L-cysteine) (SHSL1), EC 2.5.1.48
   L-cysteine zwitterion + O-succinyl-L-homoserinate(1-) → L-cystathionine + hydron + succinate(2-)  (cytosol)
   Genes: HJDMNIBI_00058
   Rhea 20397

4. cystathionine b-lyase (CYSTL), EC 4.4.1.8
   L-cystathionine + H2O → L-homocysteine zwitterion + ammonium + pyruvate  (cytosol)
   Genes: HJDMNIBI_03743 or HJDMNIBI_02290
   Rhea 13965

5. homocysteine S-methyltransferase (HCYSMT), EC 2.1.1, 2.1.1.10
   (S)-S-adenosyl-L-methionine + L-homocysteine zwitterion → S-adenosyl-L-homocysteine zwitterion + hydron + L-methionine  (cytosol)
   Genes: GAP

6. S-adenosylhomocysteine nucleosidase (AHCYSNS), EC 3.2.2.9
   S-adenosyl-L-homocysteine zwitterion + H2O → adenine + S-(5-deoxy-D-ribos-5-yl)-L-homocysteine  (cytosol)
   Genes: HJDMNIBI_00653
   Rhea 17805

7. S-ribosylhomocysteine cleavage enzyme (RHCCE), EC 4.4.1.21
   S-(5-deoxy-D-ribos-5-yl)-L-homocysteine → (S)-4,5-dihydroxypentane-2,3-dione + L-homocysteine zwitterion  (cytosol)
   Genes: HJDMNIBI_03355
   Rhea 17753

8. autoinducer-2 kinase (AI2K)
   ATP(4-) + (S)-4,5-dihydroxypentane-2,3-dione → ADP(3-) + (2S)-2-hydroxy-3,4-diketopentyl phosphate(2-) + hydron  (cytosol)
   Genes: HJDMNIBI_02143
   Rhea 15377

9. 4,5-dihydroxy-2,3-pentanedione cyclization (spontaneous) (DHPTDCs2)
   (S)-4,5-dihydroxypentane-2,3-dione → (2R,4S)-2-methyl-2,4-dihydroxydihydrofuran-3-one  (cytosol)
   Genes: none (spontaneous)
   Rhea 35155

10. (2R,4S)-2-methyl-2,3,3,4-tetrahydroxytetrahydrofuran synthesis (spontaneous) (MTHTHFSs)
   H2O + (2R,4S)-2-methyl-2,4-dihydroxydihydrofuran-3-one → (2R,4S)-2-methyltetrahydrofuran-2,3,3,4-tetrol  (cytosol)
   Genes: none (spontaneous)
   Rhea 35159

11. Homocysteine Methyltransferase (HCYSMT2), EC 2.1.1.10
   L-homocysteine zwitterion + S-methyl-L-methionine → hydron + 2 L-methionine  (cytosol)
   Genes: GAP
   Rhea 26337

12. methionine adenosyltransferase (METAT), EC 2.5.1.6
   ATP(4-) + H2O + L-methionine → (S)-S-adenosyl-L-methionine + phosphate + diphosphate(3-)  (cytosol)
   Genes: HJDMNIBI_03624

13. methionine oxidation (spontaneous) (METOX1s)
   hydrogen peroxide + L-methionine → H2O + L-methionine (S)-S-oxide  (cytosol)
   Genes: none (spontaneous)

14. methionine oxidation 2 (spontaneous) (METOX2s)
   hydrogen peroxide + L-methionine → H2O + L-methionine (R)-S-oxide  (cytosol)
   Genes: none (spontaneous)

Genes: HJDMNIBI_00131, HJDMNIBI_03355, HJDMNIBI_03624, HJDMNIBI_00653, HJDMNIBI_03743, HJDMNIBI_02290, HJDMNIBI_00058, HJDMNIBI_02143, HJDMNIBI_02080, GAP